L_lactis_310 (DriesClose/Validation-PaRMMoSaHN): L-tyrosine biosynthesis III
Organism: an organism or community that the file does not name
3 reactions and 3 genes.

- Chorismate => Prephenate in the cytosol. Chorismate pyruvatemutase (EC 5.4.99.5), encoded by MAHDIM_09910.
- Oxaloacetate + Pretyrosine <=> L-Aspartate + Prephenate in the cytosol. L-arogenate:2-oxoglutarate aminotransferase (EC 2.6.1.78), encoded by MAHDIM_00625 or MAHDIM_10410.
- 2-Oxoglutarate + Pretyrosine <=> L-Glutamate + Prephenate in the cytosol. L-arogenate:2-oxoglutarate aminotransferase (EC 2.6.1.79), encoded by MAHDIM_00625 or MAHDIM_10410.

Genes: MAHDIM_09910, MAHDIM_00625, MAHDIM_10410